A KEGG organism pathway
Organism: Streptomyces sp. TN58 (Prokaryotes > Bacteria > Actinomycetota > Streptomyces)
The steps and any description are KEGG's general ones. This genome's genes are matched to them by orthology.

Reaction sequence 1 (genes listed for only part of it)
(1) Palmitoyl-CoA => trans-Hexadec-2-enoyl-CoA. Palmitoyl-CoA + FAD <=> trans-Hexadec-2-enoyl-CoA + FADH2 (R01279, EC 1.3.8.7, 1.3.8.8). Catalysed by acyl-CoA dehydrogenase: BSL84_07255, BSL84_25780, BSL84_29055, BSL84_33080; long-chain-acyl-CoA dehydrogenase: BSL84_11890, BSL84_28305.
(2) trans-Hexadec-2-enoyl-CoA <=> (S)-3-Hydroxyhexadecanoyl-CoA. (S)-3-Hydroxyhexadecanoyl-CoA <=> trans-Hexadec-2-enoyl-CoA + H2O (R04738, EC 4.2.1.17). Catalysed by enoyl-CoA hydratase: BSL84_23375; 3-hydroxyacyl-CoA dehydrogenase / enoyl-CoA hydratase / 3-hydroxybutyryl-CoA epimerase: BSL84_28315.
(3) (S)-3-Hydroxyhexadecanoyl-CoA <=> 3-Oxopalmitoyl-CoA. (S)-3-Hydroxyhexadecanoyl-CoA + NAD+ <=> 3-Oxopalmitoyl-CoA + NADH + H+ (R04737, EC 1.1.1.35). Catalysed by 3-hydroxyacyl-CoA dehydrogenase / enoyl-CoA hydratase / 3-hydroxybutyryl-CoA epimerase: BSL84_28315.
(4) 3-Oxopalmitoyl-CoA <=> Tetradecanoyl-CoA + Acetyl-CoA. Tetradecanoyl-CoA + Acetyl-CoA <=> CoA + 3-Oxopalmitoyl-CoA (R03991, EC 2.3.1.16). Catalysed by acetyl-CoA acyltransferase: BSL84_10245, BSL84_26120.
(5) Tetradecanoyl-CoA => trans-Tetradec-2-enoyl-CoA. Tetradecanoyl-CoA + FAD <=> trans-Tetradec-2-enoyl-CoA + FADH2 (R03990, EC 1.3.8.7, 1.3.8.8). Catalysed by acyl-CoA dehydrogenase: BSL84_07255, BSL84_25780, BSL84_29055, BSL84_33080; long-chain-acyl-CoA dehydrogenase: BSL84_11890, BSL84_28305.
(6) trans-Tetradec-2-enoyl-CoA <=> (S)-3-Hydroxytetradecanoyl-CoA. (S)-3-Hydroxytetradecanoyl-CoA <=> trans-Tetradec-2-enoyl-CoA + H2O (R04740, EC 4.2.1.17). Catalysed by enoyl-CoA hydratase: BSL84_23375; 3-hydroxyacyl-CoA dehydrogenase / enoyl-CoA hydratase / 3-hydroxybutyryl-CoA epimerase: BSL84_28315.
(7) (S)-3-Hydroxytetradecanoyl-CoA <=> 3-Oxotetradecanoyl-CoA. (S)-3-Hydroxytetradecanoyl-CoA + NAD+ <=> 3-Oxotetradecanoyl-CoA + NADH (R04739, EC 1.1.1.35). Catalysed by 3-hydroxyacyl-CoA dehydrogenase / enoyl-CoA hydratase / 3-hydroxybutyryl-CoA epimerase: BSL84_28315.
(8) 3-Oxotetradecanoyl-CoA <=> Lauroyl-CoA + Acetyl-CoA. Lauroyl-CoA + Acetyl-CoA <=> CoA + 3-Oxotetradecanoyl-CoA (R03858, EC 2.3.1.16). Catalysed by acetyl-CoA acyltransferase: BSL84_10245, BSL84_26120.
(9) Lauroyl-CoA => 2-trans-Dodecenoyl-CoA. Lauroyl-CoA + FAD <=> 2-trans-Dodecenoyl-CoA + FADH2 (R03857, EC 1.3.8.7, 1.3.8.8). Catalysed by acyl-CoA dehydrogenase: BSL84_07255, BSL84_25780, BSL84_29055, BSL84_33080; long-chain-acyl-CoA dehydrogenase: BSL84_11890, BSL84_28305.
(10) 2-trans-Dodecenoyl-CoA <=> (S)-3-Hydroxydodecanoyl-CoA. (S)-3-Hydroxydodecanoyl-CoA <=> 2-trans-Dodecenoyl-CoA + H2O (R04170, EC 4.2.1.17). Catalysed by enoyl-CoA hydratase: BSL84_23375; 3-hydroxyacyl-CoA dehydrogenase / enoyl-CoA hydratase / 3-hydroxybutyryl-CoA epimerase: BSL84_28315.
(11) (S)-3-Hydroxydodecanoyl-CoA <=> 3-Oxododecanoyl-CoA. (S)-3-Hydroxydodecanoyl-CoA + NAD+ <=> 3-Oxododecanoyl-CoA + NADH + H+ (R04741, EC 1.1.1.35). Catalysed by 3-hydroxyacyl-CoA dehydrogenase / enoyl-CoA hydratase / 3-hydroxybutyryl-CoA epimerase: BSL84_28315.
(12) 3-Oxododecanoyl-CoA <=> Decanoyl-CoA + Acetyl-CoA. Decanoyl-CoA + Acetyl-CoA <=> CoA + 3-Oxododecanoyl-CoA (R04742, EC 2.3.1.16). Catalysed by acetyl-CoA acyltransferase: BSL84_10245, BSL84_26120.
(13) Decanoyl-CoA => trans-Dec-2-enoyl-CoA. Decanoyl-CoA + FAD <=> trans-Dec-2-enoyl-CoA + FADH2 (R04754, EC 1.3.8.7, 1.3.8.8). Catalysed by acyl-CoA dehydrogenase: BSL84_07255, BSL84_25780, BSL84_29055, BSL84_33080; long-chain-acyl-CoA dehydrogenase: BSL84_11890, BSL84_28305.
(14) trans-Dec-2-enoyl-CoA <=> (S)-Hydroxydecanoyl-CoA. (S)-Hydroxydecanoyl-CoA <=> trans-Dec-2-enoyl-CoA + H2O (R04744, EC 4.2.1.17). Catalysed by enoyl-CoA hydratase: BSL84_23375; 3-hydroxyacyl-CoA dehydrogenase / enoyl-CoA hydratase / 3-hydroxybutyryl-CoA epimerase: BSL84_28315.
(15) (S)-Hydroxydecanoyl-CoA <=> 3-Oxodecanoyl-CoA. Reaction R04743. No gene is listed for this step.
(16) 3-Oxodecanoyl-CoA <=> Octanoyl-CoA + Acetyl-CoA. Octanoyl-CoA + Acetyl-CoA <=> CoA + 3-Oxodecanoyl-CoA (R03778, EC 2.3.1.16). Catalysed by acetyl-CoA acyltransferase: BSL84_10245, BSL84_26120.
(17) Octanoyl-CoA => trans-Oct-2-enoyl-CoA. Octanoyl-CoA + FAD <=> trans-Oct-2-enoyl-CoA + FADH2 (R03777, EC 1.3.8.7, 1.3.8.8). Catalysed by acyl-CoA dehydrogenase: BSL84_07255, BSL84_25780, BSL84_29055, BSL84_33080; long-chain-acyl-CoA dehydrogenase: BSL84_11890, BSL84_28305.
(18) trans-Oct-2-enoyl-CoA <=> (S)-3-Hydroxyoctanoyl-CoA. (S)-3-Hydroxyoctanoyl-CoA <=> trans-Oct-2-enoyl-CoA + H2O (R04746, EC 4.2.1.17). Catalysed by enoyl-CoA hydratase: BSL84_23375; 3-hydroxyacyl-CoA dehydrogenase / enoyl-CoA hydratase / 3-hydroxybutyryl-CoA epimerase: BSL84_28315.
(19) (S)-3-Hydroxyoctanoyl-CoA <=> 3-Oxooctanoyl-CoA. (S)-3-Hydroxyoctanoyl-CoA + NAD+ <=> 3-Oxooctanoyl-CoA + NADH + H+ (R04745, EC 1.1.1.35). Catalysed by 3-hydroxyacyl-CoA dehydrogenase / enoyl-CoA hydratase / 3-hydroxybutyryl-CoA epimerase: BSL84_28315.
(20) 3-Oxooctanoyl-CoA <=> Hexanoyl-CoA + Acetyl-CoA. Hexanoyl-CoA + Acetyl-CoA <=> CoA + 3-Oxooctanoyl-CoA (R04747, EC 2.3.1.16). Catalysed by acetyl-CoA acyltransferase: BSL84_10245, BSL84_26120.
(21) Hexanoyl-CoA => trans-Hex-2-enoyl-CoA. Hexanoyl-CoA + FAD <=> trans-Hex-2-enoyl-CoA + FADH2 (R04751, EC 1.3.8.7, 1.3.8.8). Catalysed by acyl-CoA dehydrogenase: BSL84_07255, BSL84_25780, BSL84_29055, BSL84_33080; long-chain-acyl-CoA dehydrogenase: BSL84_11890, BSL84_28305.
(22) trans-Hex-2-enoyl-CoA <=> (S)-Hydroxyhexanoyl-CoA. (S)-Hydroxyhexanoyl-CoA <=> trans-Hex-2-enoyl-CoA + H2O (R04749, EC 4.2.1.17). Catalysed by enoyl-CoA hydratase: BSL84_23375; 3-hydroxyacyl-CoA dehydrogenase / enoyl-CoA hydratase / 3-hydroxybutyryl-CoA epimerase: BSL84_28315.
(23) (S)-Hydroxyhexanoyl-CoA <=> 3-Oxohexanoyl-CoA. (S)-Hydroxyhexanoyl-CoA + NAD+ <=> 3-Oxohexanoyl-CoA + NADH + H+ (R04748, EC 1.1.1.35). Catalysed by 3-hydroxyacyl-CoA dehydrogenase / enoyl-CoA hydratase / 3-hydroxybutyryl-CoA epimerase: BSL84_28315.
(24) 3-Oxohexanoyl-CoA <=> Butanoyl-CoA + Acetyl-CoA. Acetyl-CoA + Butanoyl-CoA <=> CoA + 3-Oxohexanoyl-CoA (R01177, EC 2.3.1.16, 2.3.1.9). Catalysed by acetyl-CoA C-acetyltransferase: BSL84_03225, BSL84_08740, BSL84_10400, BSL84_13275, BSL84_23090, BSL84_28310; acetyl-CoA acyltransferase: BSL84_10245, BSL84_26120.
(25) Butanoyl-CoA => Crotonoyl-CoA. Butanoyl-CoA + FAD <=> FADH2 + Crotonoyl-CoA (R01175, EC 1.3.8.7). Catalysed by acyl-CoA dehydrogenase: BSL84_07255, BSL84_25780, BSL84_29055, BSL84_33080.
(26) Crotonoyl-CoA <=> (S)-3-Hydroxybutanoyl-CoA. (S)-3-Hydroxybutanoyl-CoA <=> Crotonoyl-CoA + H2O (R03026, EC 4.2.1.17). Catalysed by enoyl-CoA hydratase: BSL84_23375; 3-hydroxyacyl-CoA dehydrogenase / enoyl-CoA hydratase / 3-hydroxybutyryl-CoA epimerase: BSL84_28315.
(27) (S)-3-Hydroxybutanoyl-CoA <=> Acetoacetyl-CoA. (S)-3-Hydroxybutanoyl-CoA + NAD+ <=> Acetoacetyl-CoA + NADH + H+ (R01975, EC 1.1.1.35). Catalysed by 3-hydroxyacyl-CoA dehydrogenase / enoyl-CoA hydratase / 3-hydroxybutyryl-CoA epimerase: BSL84_28315.
(28) Acetoacetyl-CoA <=> Acetyl-CoA. 2 Acetyl-CoA <=> CoA + Acetoacetyl-CoA (R00238, EC 2.3.1.16, 2.3.1.9). Catalysed by acetyl-CoA C-acetyltransferase: BSL84_03225, BSL84_08740, BSL84_10400, BSL84_13275, BSL84_23090, BSL84_28310; acetyl-CoA acyltransferase: BSL84_10245, BSL84_26120.

Further reactions
Hexadecanoic acid <=> Palmitoyl-CoA. ATP + Hexadecanoic acid + CoA <=> AMP + Palmitoyl-CoA + Diphosphate (R01280, EC 6.2.1.3). Catalysed by long-chain-fatty-acid---CoA ligase: BSL84_03275, BSL84_07265, BSL84_09375, BSL84_11150, BSL84_14090, BSL84_19425, BSL84_28085.
(S)-3-Hydroxybutanoyl-CoA <=> (R)-3-Hydroxybutanoyl-CoA (R03276, EC 5.1.2.3). Catalysed by 3-hydroxyacyl-CoA dehydrogenase / enoyl-CoA hydratase / 3-hydroxybutyryl-CoA epimerase: BSL84_28315.
Glutaryl-CoA => Crotonoyl-CoA. Glutaryl-CoA + FAD <=> FADH2 + Crotonoyl-CoA + CO2 (R02487, EC 1.3.8.6). Catalysed by glutaryl-CoA dehydrogenase: BSL84_07520.
Primary alcohol <=> Aldehyde. Primary alcohol + NAD+ <=> Aldehyde + NADH + H+ (R00623, EC 1.1.1.1). Catalysed by S-(hydroxymethyl)glutathione dehydrogenase / alcohol dehydrogenase: BSL84_07325, BSL84_10215.
Aldehyde <=> Fatty acid. Aldehyde + NAD+ + H2O <=> Fatty acid + NADH + H+ (R00631, EC 1.2.1.3). Catalysed by aldehyde dehydrogenase (NAD+): BSL84_04130, BSL84_06000, BSL84_07330, BSL84_10360, BSL84_16070, BSL84_20785.
Oxidized rubredoxin => Reduced rubredoxin. 2 Reduced rubredoxin + NAD+ + H+ <=> 2 Oxidized rubredoxin + NADH (R02000, EC 1.18.1.3). Catalysed by 3-phenylpropionate/trans-cinnamate dioxygenase ferredoxin reductase component: BSL84_09235, BSL84_10890.

The pathway described above: Fatty acid degradation - Streptomyces sp. TN58
KEGG pathway sttn00071
Class: Metabolism > Lipid metabolism

Modules complete in this genome
beta-Oxidation, acyl-CoA synthesis (M00086)
beta-Oxidation (M00087)
